PR_BR_Cellulose (itsamit/BovineGut): Lipid A-core biosynthesis (E. coli K-12)
Organism: an organism or community that the file does not name
4 reactions.
The model file names no subsystems; reactions are grouped by the subsystem or pathway that their identifiers have in BiGG, VMH, KEGG or MetaCyc, so a group may be only a fragment of its pathway.

1. heptosyltransferase I (LPS core synthesis) (rxn08710_c0br), EC 2.4.-.-
   kdo2-lipid a + 3 H+ + ADP-L-glycero-D-manno-heptose -> heptosyl-kdo2-lipidA + ADP  (c0br)
   Genes: unknown gene

2. heptosyltransferase II (LPS core synthesis) (rxn08711_c0br), EC 2.-.-.-
   heptosyl-kdo2-lipidA + ADP-L-glycero-D-manno-heptose -> ADP + heptosyl-heptosyl-kdo2-lipidA  (c0br)
   Genes: unknown gene

3. heptosyltransferase I (LPS core synthesis) (rxn08710_c0pr), EC 2.4.-.-
   3 H+ + kdo2-lipid a + ADP-L-glycero-D-manno-heptose -> heptosyl-kdo2-lipidA + ADP  (c0pr)
   Genes: unknown gene

4. heptosyltransferase II (LPS core synthesis) (rxn08711_c0pr), EC 2.-.-.-
   heptosyl-kdo2-lipidA + ADP-L-glycero-D-manno-heptose -> heptosyl-heptosyl-kdo2-lipidA + ADP  (c0pr)
   Genes: unknown gene